AGORA2 Bifidobacterium coryneforme DSM 20216: Folate metabolism
Organism: Bifidobacterium coryneforme DSM 20216
14 reactions and 9 genes.

- chorismate + L-glutamine -> 4-amino-4-deoxychorismate + L-glutamate in the cytosol. 4-amino-4-deoxychorismate synthase (EC 2.6.1.85), encoded by g.244860.CDS.1242.
- ATP + Dihydropteroate + L-glutamate -> ADP + 7,8-Dihydrofolate + H+ + phosphate in the cytosol. dihydrofolate synthase (EC 6.3.2.12), encoded by g.244860.CDS.339 and g.244860.CDS.339.
- 7,8-Dihydrofolate + NADP+ <-> Folate + NADPH in the cytosol. dihydrofolate reductase (EC 1.5.1.3), encoded by g.244860.CDS.1120.
- 7,8-Dihydrofolate + H+ + NADPH <-> NADP+ + 5,6,7,8-Tetrahydrofolate in the cytosol. Dihydrofolate Reductase (EC 1.5.1.3), encoded by g.244860.CDS.1120.
- ATP + L-glutamate + 5,6,7,8-Tetrahydrofolate -> ADP + H+ + phosphate + Tetrahydrofolyl-[Glu](2) in the cytosol. TetrahydrofolateL-glutamate gamma-ligase (ADP-forming) (EC 6.3.2.17), encoded by g.244860.CDS.339 and g.244860.CDS.339.
- ATP + Formate + 5,6,7,8-Tetrahydrofolate -> 10-Formyltetrahydrofolate + ADP + phosphate in the cytosol. Formate-Tetrahydrofolate Ligase (EC 6.3.2.17), encoded by g.244860.CDS.1344.
- 10-Formyltetrahydrofolate + ATP + 4 L-glutamate -> 10-formyltetrahydrofolate-[Glu](5) + ADP + 3 H2O + H+ + phosphate in the cytosol. Folylpolyglutamate Synthetase (10Fthf) (EC 6.3.2.17), encoded by g.244860.CDS.339 and g.244860.CDS.339.
- H2O + 5,10-Methenyltetrahydrofolate <-> 10-Formyltetrahydrofolate + H+ in the cytosol. Methenyltetrahydrofolate Cyclohydrolase (EC 3.5.4.9), encoded by g.244860.CDS.1344 or (g.244860.CDS.166 and g.244860.CDS.166).
- 5-Formiminotetrahydrofolate + L-glutamate <-> N-Formimidoyl-L-glutamate + H+ + 5,6,7,8-Tetrahydrofolate in the cytosol. Glutamate formiminotransferase (EC 2.1.2.5) @ Glutamate formyltransferase, encoded by g.244860.CDS.374.
- Dihydroneopterin -> 2-Amino-4-hydroxy-6-hydroxymethyl-7,8-dihydropteridine + glycolaldehyde in the cytosol. dihydroneopterin aldolase (EC 4.1.2.25), encoded by g.244860.CDS.1333.
- 2-Amino-4-hydroxy-6-hydroxymethyl-7,8-dihydropteridine + ATP -> 2-Amino-4-hydroxy-6-hydroxymethyl-7,8-dihydropteridine diphosphate + AMP + H+ in the cytosol. 2-amino-4-hydroxy-6-hydroxymethyldihydropteridine diphosphokinase (EC 2.7.6.3), encoded by g.244860.CDS.1333.
- 5-formyltetrahydrofolate(2-) + ATP -> ADP + 5,10-Methenyltetrahydrofolate + phosphate in the cytosol. 5-Formethyltetrahydrofolate Cyclo-Ligase (EC 6.3.3.2), encoded by g.244860.CDS.1212.
- 5,10-Methylenetetrahydrofolate + NADP+ <-> 5,10-Methenyltetrahydrofolate + NADPH in the cytosol. Methylenetetrahydrofolate Dehydrogenase (NADP) (EC 1.5.1.5), encoded by g.244860.CDS.166 and g.244860.CDS.166.
- 5-Methyltetrahydrofolate + NADP+ <-> 2 H+ + 5,10-Methylenetetrahydrofolate + NADPH in the cytosol. methylenetetrahydrofolate reductase NADPH2 (EC 1.5.1.20), encoded by g.244860.CDS.376.